De Novo Triacylglycerol Biosynthesis TG(8:0/i-21:0/i-22:0) (SMP0106655, PW107696)

Organism: Rattus norvegicus
Category: Metabolic

Description
A triglyceride (TG, triacylglycerol, TAG, or triacylglyceride) is an ester derived from glycerol and three fatty acids. Triglycerides are the main constituents of body fat in humans and other animals, as well as vegetable fat. They are also present in the blood to enable the bidirectional transference of adipose fat and blood glucose from the liver, and are a major component of human skin oils (Wikipedia). De novo biosynthesis of triglycerides is also known as the phosphatidic acid pathway, and it is mainly associated with the liver and adipose tissue. All membrane-localized enzymes are coloured dark green in the image. First, dihydroxyacetone phosphate (or glycerone phosphate) from glycolysis is used by the cytosolic enzyme glycerol-3-phosphate dehydrogenase [NAD(+)] to synthesize sn-glycerol 3-phosphate. Second, the mitochondrial outer membrane enzyme glycerol-3-phosphate acyltransferase esterifies an acyl-group to the sn-1 position of sn-glycerol 3-phosphate to form 1-acyl-sn-glycerol 3-phosphate (lysophosphatidic acid or LPA). The next three steps are localized to the endoplasmic reticulum membrane. The enzyme 1-acyl-sn-glycerol-3-phosphate acyltransferase converts LPA into phosphatidic acid (1,2-diacyl-sn-glycerol 3-phosphate) by esterifying an acyl-group to the sn-2 position of the glycerol backbone. Next, magnesium-dependent phosphatidate phosphatase catalyzes the conversion of phosphatidic acid into diacylglycerol. Last, the enzyme diacylglycerol O-acyltransferase synthesizes triacylglycerol from diacylglycerol and a fatty acyl-CoA.

Reactions
1. NADH + Dihydroxyacetone phosphate + Hydrogen Ion => NAD + Glycerol 3-phosphate; catalyst: Glycerol-3-phosphate dehydrogenase [NAD(+)], cytoplasmic (Gpd1l)
2. Octanoyl-CoA + Glycerol 3-phosphate => Coenzyme A + LPA(8:0/0:0); catalyst: Glycerol-3-phosphate acyltransferase 2, mitochondrial (Gpat2)
3. Transport: LPA(8:0/0:0) [Mitochondrial Outer Membrane] => LPA(8:0/0:0) [Endoplasmic Reticulum Membrane]
4. LPA(8:0/0:0) + Isoheneicosanoyl-CoA => Coenzyme A + PA(8:0/i-21:0); catalyst: 1-acylglycerol-3-phosphate O-acyltransferase 1
5. Water + PA(8:0/i-21:0) => DG(8:0/i-21:0/0:0) + Phosphate; catalyst: Lipin 2
6. DG(8:0/i-21:0/0:0) + Isodocosanoyl-CoA => Coenzyme A + TG(8:0/i-21:0/i-22:0); catalyst: Diacylglycerol O-acyltransferase (Dgat1)

Linked pathways
Glycolysis via Dihydroxyacetone phosphate

Proteins
Glycerol-3-phosphate dehydrogenase [NAD(+)] (Gpd1l, D3ZAP9); Glycerol-3-phosphate acyltransferase 2, mitochondrial (Gpat2, D3ZI76); 1-acylglycerol-3-phosphate O-acyltransferase 1; Lipin 2; Diacylglycerol O-acyltransferase 1 (Dgat1, Q9ERM3)

Metabolites
Coenzyme A; DG(8:0/i-21:0/0:0); Dihydroxyacetone phosphate; Glycerol 3-phosphate; Hydrogen Ion; Isodocosanoyl-CoA; Isoheneicosanoyl-CoA; LPA(8:0/0:0); NAD; NADH; Octanoyl-CoA; PA(8:0/i-21:0); Phosphate; TG(8:0/i-21:0/i-22:0); Water